1598.1606 (emmamglass/ProbioticsAndWomensHealth): Steroid hormone biosynthesis
Organism: Limosilactobacillus reuteri
4 reactions and 1 gene.
The model file names no subsystems; reactions are grouped by the subsystem or pathway that their identifiers have in BiGG, VMH, KEGG or MetaCyc, so a group may be only a fragment of its pathway.
Gene identifiers with a prefix, such as lre:Lreu_1659, appear to be sequence matches in KEGG and can belong to other species.

1. Cortol:NAD+ oxidoreductase (rxn03304_c), EC 1.1.1.53
   Cortol + NAD <-> Urocortisol + NADH + H+  (cytosol)
   Genes: lre:Lreu_1659

2. Cortolone:NAD+ oxidoreductase (rxn03301_c), EC 1.1.1.53
   Cortolone + NAD <-> Urocortisone + NADH + H+  (cytosol)
   Genes: lre:Lreu_1659

3. 3Alpha,20Alpha,21-Trihydroxy-5Beta-Pregnane-11-One:Nad+ Oxidoreductase (rxn03313_c), EC 1.1.1.53
   3alpha,20alpha,21-Trihydroxy-5beta-pregnane-11-one + NAD <-> 5beta-Pregnane-3alpha,21-diol-11,20-dione + NADH + H+  (cytosol)
   Genes: lre:Lreu_1659

4. Pregnanediol:NAD+ oxidoreductase (rxn03316_c), EC 1.1.1.53
   Diol + NAD <-> 3alpha-Hydroxy-5beta-pregnane-20-one + NADH + H+  (cytosol)
   Genes: lre:Lreu_1659